Nitrogen metabolism in Rhodoferax saidenbachensis
Subsystem of KBase model GCF_001955715.1, a genome-scale metabolic model of Rhodoferax saidenbachensis. It holds 3 reactions and 5 genes.
The model file names no subsystems; reactions are grouped by the subsystem or pathway that their identifiers have in BiGG, VMH, KEGG or MetaCyc, so a group may be only a fragment of its pathway.

1. ammonium-hydroxide:NADP+ oxidoreductase, EC 1.6.6.-, 1.7.1.15, 1.7.1.4
   3 NADH + 5 H+ + Nitrite → 2 H2O + 3 NAD + NH3  (cytosol)
   Genes: RS694_RS14090 and RS694_RS14095 and RS694_RS14085

2. carbonate hydro-lyase (carbon-dioxide-forming), EC 4.2.1.1
   H+ + H2CO3 ⇌ H2O + CO2  (cytosol)
   Genes: RS694_RS03560 and RS694_RS03260

3. Nitrite reductase (NAD(P)H), EC 1.7.1.4
   3 NADPH + 5 H+ + Nitrite → 2 H2O + 3 NADP + NH3  (cytosol)
   Genes: RS694_RS14085 or RS694_RS14090